Pyrimidine catabolism in Terrisporobacter glycolicus ATCC 14880 DSM 1288
Subsystem of EMBL GEMs Terrisporobacter glycolicus ATCC 14880 DSM 1288, a genome-scale metabolic model of Terrisporobacter glycolicus ATCC 14880 DSM 1288. It holds 3 reactions and 3 genes.
The model file names no subsystems; reactions are grouped by the subsystem or pathway that their identifiers have in BiGG, VMH, KEGG or MetaCyc, so a group may be only a fragment of its pathway.

reaction | equation | compartment | EC | gene rule | PMID
Dihydropyrimidinase (5,6-dihydrouracil) | 5,6-dihydrouracil + H2O => H+ + N-Carbamoyl-beta-alanine | cytosol | 3.5.2.2 | - | -
B-ureidopropionase | 2 H+ + H2O + N-Carbamoyl-beta-alanine => Beta-Alanine + CO2 + Ammonium | cytosol | 3.5.1.6 | WP_018589527.1 | -
Dihydrouracil dehydrogenase (NADP) | 5,6-dihydrouracil + NADP+ <=> H+ + NADPH + Uracil | cytosol | 1.3.1.2 | WP_018589531.1 or WP_027626943.1 | -